m9-EX_glc__D_e:10.0-EX_ade_e:8.33Context_Model (extrevaro/e-merlin), a genome-scale metabolic model of Escherichia coli str. K-12 substr. MG1655: subsystems with one or two reactions
The model file names no subsystems; reactions are grouped by the subsystem or pathway that their identifiers have in BiGG, VMH, KEGG or MetaCyc, so a group may be only a fragment of its pathway.

Transport
- Ubiquinone-8 [cytosol] + Periplasmic protein disulfide isomerase I (reduced) [periplasm] → Ubiquinol-8 [cytosol] + Periplasmic protein disulfide isomerase I (oxidized) [periplasm]. DsbA protein reoxidation reaction (aerobic), encoded by dsbB [b1185] and dsbA [b3860].
- Menaquinone 8 [cytosol] + Periplasmic protein disulfide isomerase I (reduced) [periplasm] → Menaquinol 8 [cytosol] + Periplasmic protein disulfide isomerase I (oxidized) [periplasm]. DsbA protein reoxidation reaction (anaerobic), encoded by dsbB [b1185] and dsbA [b3860].

Iron uptake and metabolism
- 2 Flavodoxin semi oxidized + Nicotinamide adenine dinucleotide phosphate - reduced → 2 Flavodoxin reduced + H+ + Nicotinamide adenine dinucleotide phosphate in the cytosol. Flavodoxin reductase (NADPH), encoded by (fldA [b0684] and fpr [b3924]) or (fldB [b2895] and fpr [b3924]).

Glutamate metabolism
- ATP C10H12N5O13P3 + L-Glutamate + Ammonium → ADP C10H12N5O10P2 + L-Glutamine + H+ + Phosphate in the cytosol. Glutamine synthetase (EC 6.3.1.2), encoded by puuA [b1297] or glnA [b3870].
- L-Glutamate + H2O + Nicotinamide adenine dinucleotide phosphate ⇌ 2-Oxoglutarate + H+ + Nicotinamide adenine dinucleotide phosphate - reduced + Ammonium in the cytosol. Glutamate dehydrogenase (NADP) (EC 1.4.1.13, 1.4.1.3, 1.4.1.4), encoded by gdhA [b1761].

Butanoate metabolism
- CO2 + H2O ⇌ H+ + Bicarbonate in the cytosol. HCO3 equilibration reaction (EC 4.2.1.1), encoded by can [b0126] or cynT [b0339].

Methylglyoxal Metabolism
- Dihydroxyacetone phosphate → Methylglyoxal + Phosphate in the cytosol. Methylglyoxal synthase (EC 4.2.3.3), encoded by mgsA [b0963].
- Reduced glutathione + Methylglyoxal → (R)-S-Lactoylglutathione in the cytosol. Lactoylglutathione lyase (EC 4.4.1.5), encoded by gloA [b1651].

Anaplerotic Reactions
- L-Malate + Nicotinamide adenine dinucleotide phosphate → CO2 + Nicotinamide adenine dinucleotide phosphate - reduced + Pyruvate in the cytosol. Malic enzyme (NADP) (EC 1.1.1.40), encoded by maeB [b2463].
- H2O + Diphosphate → H+ + 2 Phosphate in the cytosol. Inorganic diphosphatase (EC 3.6.1.1), encoded by ppx [b2502] or umpG [b2744] or ppa [b4226].

tRNA charging
- ATP C10H12N5O13P3 + L-Proline + TRNA(Pro) → AMP C10H12N5O7P + Diphosphate + L-Prolyl-tRNA(Pro) in the cytosol. Prolyl-tRNA synthetase (EC 6.1.1.15), encoded by proS [b0194].

ROS Detoxification
- 2 H+ + 2 Superoxide anion → Hydrogen peroxide + O2 in the cytosol. Superoxide dismutase (EC 1.15.1.1), encoded by sodB [b1656] or sodA [b3908]. Closed in the default model.